One subsystem of NT5007 (franciscozorrilla/melanie_screen_GEMs), a genome-scale metabolic model of an organism or community that the file does not name: 4 reactions.
The model file names no subsystems; reactions are grouped by the subsystem or pathway that their identifiers have in BiGG, VMH, KEGG or MetaCyc, so a group may be only a fragment of its pathway.

1. Fatty acid  CoA ligase  hexadecanoate, EC 6.2.1.3
   ATP + CoA + Hexadecanoate (n-C16:0) => AMP + Palmitoyl-CoA (n-C16:0CoA) + Diphosphate  (cytosol)

2. Fatty acid  CoA ligase  octadecanoate, EC 6.2.1.3
   ATP + CoA + Octadecanoate (n-C18:0) => AMP + Diphosphate + Stearoyl-CoA (n-C18:0CoA)  (cytosol)

3. Fatty acid  CoA ligase  octadecenoate
   ATP + CoA + Octadecenoate (n-C18:1) => AMP + Octadecenoyl-CoA (n-C18:1CoA) + Diphosphate  (cytosol)

4. Fatty-acid--CoA ligase
   ATP + CoA + Arachidic acid => AMP + Diphosphate + Arachidyl coenzyme A  (cytosol)

Subsystem: Fatty acid activation